Exchange and demand reactions in an organism or community that the file does not name
Subsystem of filtered-Reactions.tbl (DriesClose/Validation-PaRMMoSaHN), a genome-scale metabolic model of an organism or community that the file does not name. It holds 178 reactions.

Boundary reactions, extracellular space, leaves the system: TRHL; Glycochenodeoxycholate; Chenodiol; Glycocholate; Cholate; Heme; Ornithine; Choline; D-Ribose; Galactose; Putrescine; Xylose; Maltose; Taurine; L-Arabinose; Spermidine; BET; Cytidine; Uridine; Guanosine; L-Malate; Citrate; Inosine; Adenosine; Pyruvate; N-Acetyl-D-glucosamine; D-Alanine; Arsenite; Cd2+; CELB; Formate; D-Fructose; Fumarate; GABA; GLUM; GLCN; Glycerol-3-phosphate; Glycerol; LACT; L-Lactate; Amylotriose; D-Mannose; D-Mannitol; Propionate; Puromycin; L-Rhamnose; Salicin; Sorbitol; D-Serine; Succinate; Sucrose; D-Galacturonate; Xanthosine; Butyrate; Ribitol; L-Fucose; L-Ascorbate; Deoxyguanosine; D-Lactate; Deoxyuridine; H2; Hg2+; L-Idonate; kdo2-lipid a; Maltotetraose; S-Adenosyl-L-methionine; Pb; 4-Hydroxyphenylacetate; D-Arabinose; CoA; Maltoheptaose; Maltodextrin; Xylitol; Agmatine; Oxalate; NAD; mql7; Menaquinone 7; methymenaquinol 7; methylmenaquinone 7; Stachyose; (2,1-beta-D-fructan); Deoxycholate; Lacto-N-biose; Folate; Maltotridecaose-e0; Maltooctaose-e0; Maltohexaose-e0; Maltoundecaose-e0; N-Acetyl-D-chondrosamine; (5beta,7alpha,12alpha)-7,12-dihydroxy-3-oxocholan-24-oate; (3beta,5beta,7alpha,12alpha)-3,7,12-trihydroxycholan-24-oate; Cellotetraose; Cellulose-e0; Xylan-b-1-4-e0; CO2; O2; 5-Methylthio-D-ribose; Urea; (R)-1,2-Propanediol; 1,2-Propanediol; Acetaldehyde; HCN; DMSO; Methyl sulfide; Ethanol; Formaldehyde; D-Glyceraldehyde; H2O2; H2S; indol; Nitrous oxide; NO; Propanal; (CH3)3NO; MTTL; Methane; CO; Methanol; N2; hn; n-Butanol; Acetone; 1,3-Propanediol; 5'-Deoxyadenosine.

Boundary reactions, extracellular space, both ways: H2O; Glycine; Phosphate; L-Glutamate; D-Glucose; Mn2+; Zn2+; L-Lysine; L-Aspartate; L-Arginine; L-Glutamine; L-Histidine; L-Proline; Co2+; L-Valine; L-Threonine; Nitrate; Ni2+; Thiamin; fe3; H+; Uracil; XAN; Na+; L-Alanine; L-Methionine; BIOT; Riboflavin; L-Cysteine; L-Leucine; L-Isoleucine; L-Tyrosine; L-Phenylalanine; L-Serine; NH3; L-Asparagine; Ca2+; Cu2+; Fe2+; L-Inositol; K+; Molybdate; Sulfate; L-Tryptophan; Cl-; Mg; Niacin; Acetate; Tetrahydrofolate; PAN; GSH.

Boundary reactions, cytosol, leaves the system: p-Cresol; Biomass.